One subsystem of 374_genome (pavan-kumar-s/community_modelling), a genome-scale metabolic model of an organism or community that the file does not name: 3 reactions and 32 genes.

reaction | equation | compartment | EC | gene rule | PMID
ATP phosphohydrolase (protein-secreting) | H2O + ATP -> H+ + ADP + Phosphate | cytosol | 7.6.2.2, 3.6.3.44 | ((NODE_1_605014_605754 or NODE_2_239866_239099 or NODE_5_9836_8967) and NODE_1_47094_45493 and NODE_1_49155_45625 and (NODE_1_605988_607808 or NODE_1_156952_155195 or NODE_1_158640_157087 or NODE_1_210503_209757 or NODE_2_399334_397574 or NODE_2_381323_380529 or NODE_2_348536_347820 or NODE_2_443585_442836 or NODE_3_173297_171558 or NODE_3_296707_295784 or NODE_3_171472_169610 or NODE_3_374737_373145 or NODE_4_117406_115631 or NODE_4_58284_60050 or NODE_4_119366_117642 or NODE_4_96172_94472 or NODE_4_98113_96350 or NODE_4_60358_62037 or NODE_4_194520_193780 or NODE_4_42443_41718 or NODE_4_135179_134436 or NODE_5_109268_107625) and NODE_2_410613_407779 and NODE_4_30287_28731 and NODE_4_27670_26345) or NODE_1_729352_730038 | -
5,10-Methylenetetrahydrofolate:dUMP C-methyltransferase | 5-10-Methylenetetrahydrofolate + dUMP -> Dihydrofolate + dTMP | cytosol | 2.1.1.45 | NODE_2_76799_75975 | -
TMDSf | 5-10-Methylenetetrahydrofolate + dUMP + FMNH2 <-> H+ + Tetrahydrofolate + dTMP + FMN | cytosol | 2.1.1.45 | NODE_2_76799_75975 | -

Subsystem: pyrimidine deoxyribonucleotides de novo biosynthesis I